One subsystem of Lactobacillus buchneri DSM 20057 (Tjmoutinho/Lactobacillus), a genome-scale metabolic model of Lentilactobacillus buchneri DSM 20057: 5 reactions and 6 genes.
The model file names no subsystems; reactions are grouped by the subsystem or pathway that their identifiers have in BiGG, VMH, KEGG or MetaCyc, so a group may be only a fragment of its pathway.

1. L-cysteinylglycine dipeptidase, EC 3.4.11.1, 3.4.11.2, 3.4.11.23
   H2O + Cys-Gly <-> Glycine + L-Cysteine  (cytosol)
   Genes: 1423728_._3_._peg_._827

2. L-Glutamate:L-cysteine gamma-ligase (ADP-forming), EC 6.3.2.2
   ATP + L-Glutamate + L-Cysteine -> ADP + Phosphate + H+ + gamma-Glutamylcysteine  (cytosol)
   Genes: 1423728_._3_._peg_._1236 or 1423728_._3_._peg_._694 or 1423728_._3_._peg_._701

3. glutathione gamma-glutamylaminopeptidase, EC 2.3.2.2, 3.4.19.13
   L-Glutamate + Cys-Gly -> H2O + GSH  (cytosol)

4. Glutathione:hydrogen-peroxide oxidoreductase, EC 1.11.1.9
   H2O2 + 2 GSH -> 2 H2O + Oxidized glutathione  (cytosol)
   Genes: 1423728_._3_._peg_._1855 or 1423728_._3_._peg_._1855

5. Thiosulfate:thiol sulfurtransferase, EC 2.8.1.3
   2 GSH + H2S2O3 <-> H+ + Sulfite + Oxidized glutathione + H2S  (cytosol)
   Genes: 1423728_._3_._peg_._1267

Genes: 1423728_._3_._peg_._1236, 1423728_._3_._peg_._694, 1423728_._3_._peg_._701, 1423728_._3_._peg_._827, 1423728_._3_._peg_._1855, 1423728_._3_._peg_._1267

Subsystem: Glutathione metabolism